Central Metabolism in an organism or community that the file does not name
Subsystem of SRR9219922.asm1 (Gibbons-Lab/2021_microbiome_course_data), a genome-scale metabolic model of an organism or community that the file does not name. It holds 5 reactions and 5 genes.
The model file names no subsystems; reactions are grouped by the subsystem or pathway that their identifiers have in BiGG, VMH, KEGG or MetaCyc, so a group may be only a fragment of its pathway.

- 3-Hydroxypropanal + H+ + NADH ⇌ 1,3-Propanediol + NAD+ in the cytosol. 1,3-propanediol dehydrogenase (EC 1.1.1.202), encoded by k141_250_18 or k141_31_37.
- 2 H+ [periplasm] + Menaquinone 8 [cytosol] + Succinate [cytosol] → Fumarate [cytosol] + 2 H+ [cytosol] + Menaquinol 8 [cytosol]. Fumarate reductase / succinate dehydrogenase (irreversible) (periplasmic, membrane potential dissipating), encoded by k141_56_96.
- Butanoyl-CoA ⇌ Isobutyryl-CoA in the cytosol. Isobutyryl-CoA mutase (EC 5.4.99.13), no gene assigned.
- Myo-Inositol + NAD+ → 2-Inosose + H+ + NADH in the cytosol. Inositol 2-dehydrogenase (EC 1.1.1.18), encoded by k141_355_130.
- ATP + Phosphate + Pyruvate → AMP + H+ + Phosphoenolpyruvate + Diphosphate in the cytosol. Pyruvate,phosphate dikinase. (EC 2.7.9.1), encoded by k141_374_1.